gapfilled_cpd03422_c0 (C-CoMP-STC/GEM-mit1002): Fatty acid elongation
Organism: an organism or community that the file does not name
15 reactions and 11 genes.
The model file names no subsystems; reactions are grouped by the subsystem or pathway that their identifiers have in BiGG, VMH, KEGG or MetaCyc, so a group may be only a fragment of its pathway.

1. Hexanoyl-CoA:acetyl-CoA C-acyltransferase (rxn03248_c0), EC 2.3.1.16
   Acetyl-CoA + Hexanoyl-CoA <-> CoA + 3-Oxooctanoyl-CoA  (cytosol)
   Genes: 1682 or 554 or 1247 or 1607

2. (S)-Hydroxydecanoyl-CoA hydro-lyase (rxn03245_c0), EC 4.2.1.17, 4.2.1.74
   (S)-Hydroxydecanoyl-CoA <-> H2O + (2E)-Decenoyl-CoA  (cytosol)
   Genes: 1273 or 555 or 2174 or 1681 or 1248 or 2481

3. (S)-3-Hydroxydodecanoyl-CoA hydro-lyase (rxn02911_c0), EC 4.2.1.17, 4.2.1.74
   (S)-3-Hydroxydodecanoyl-CoA <-> H2O + (2E)-Dodecenoyl-CoA  (cytosol)
   Genes: 1273 or 555 or 2174 or 1681 or 1248 or 2481

4. (S)-3-Hydroxyhexadecanoyl-CoA hydro-lyase (rxn03240_c0), EC 4.2.1.17, 4.2.1.74
   (S)-3-Hydroxyhexadecanoyl-CoA <-> H2O + (2E)-Hexadecenoyl-CoA  (cytosol)
   Genes: 1273 or 555 or 2174 or 1681 or 1248 or 2481

5. Octanoyl-CoA:acetyl-CoA C-acyltransferase (rxn02680_c0), EC 2.3.1.16
   Acetyl-CoA + Octanoyl-CoA <-> CoA + 3-Oxodecanoyl-CoA  (cytosol)
   Genes: 1682 or 554 or 1247 or 1682 or 554 or 1247 or 1607

6. myristoyl-CoA:acetylCoA C-myristoyltransferase (rxn02804_c0), EC 2.3.1.155, 2.3.1.16
   Acetyl-CoA + Myristoyl-CoA <-> CoA + 3-Oxopalmitoyl-CoA  (cytosol)
   Genes: 1682 or 554 or 1247 or 1607

7. (S)-3-Hydroxyhexadecanoyl-CoA:NAD+ oxidoreductase (rxn03239_c0), EC 1.1.1.211, 1.1.1.35
   NAD + (S)-3-Hydroxyhexadecanoyl-CoA <-> NADH + H+ + 3-Oxopalmitoyl-CoA  (cytosol)

8. (S)-Hydroxyoctanoyl-CoA hydro-lyase (rxn03247_c0), EC 4.2.1.17, 4.2.1.74
   (S)-Hydroxyoctanoyl-CoA <-> H2O + (2E)-Octenoyl-CoA  (cytosol)
   Genes: 1273 or 555 or 2174 or 1681 or 1248 or 2481

9. Decanoyl-CoA:acetyl-CoA C-acyltransferase (rxn03243_c0), EC 2.3.1.16
   Acetyl-CoA + Decanoyl-CoA <-> CoA + 3-Oxododecanoyl-CoA  (cytosol)
   Genes: 1682 or 554 or 1247 or 1682 or 554 or 1247 or 1607

10. (S)-Hydroxyhexanoyl-CoA:NAD+ oxidoreductase (rxn03249_c0), EC 1.1.1.211, 1.1.1.35
   NAD + (S)-Hydroxyhexanoyl-CoA <-> NADH + H+ + 3-Oxohexanoyl-CoA  (cytosol)
   Genes: 1681 or 1248 or 555

11. butanoyl-CoA:acetyl-CoA C-butanoyltransferase (rxn00874_c0), EC 2.3.1.16, 2.3.1.9
   Acetyl-CoA + Butyryl-CoA <-> CoA + 3-Oxohexanoyl-CoA  (cytosol)
   Genes: 1682 or 554 or 1247 or 1682 or 1607

12. Palmitoyl-CoA hydrolase (rxn00943_c0), EC 3.1.2.2, 3.1.2.22
   H2O + Palmitoyl-CoA -> CoA + H+ + Palmitate  (cytosol)
   Genes: 1938

13. (S)-3-Hydroxytetradecanoyl-CoA hydro-lyase (rxn03241_c0), EC 4.2.1.17, 4.2.1.74
   (S)-3-Hydroxytetradecanoyl-CoA <-> H2O + (2E)-Tetradecenoyl-CoA  (cytosol)
   Genes: 1273 or 555 or 2174 or 1681 or 1248 or 2481

14. (S)-Hydroxyhexanoyl-CoA hydro-lyase (rxn03250_c0), EC 4.2.1.-, 4.2.1.17, 4.2.1.74
   (S)-Hydroxyhexanoyl-CoA <-> H2O + (2E)-Hexenoyl-CoA  (cytosol)
   Genes: 1273 or 555 or 2174 or 1681 or 1248 or 2481

15. Lauroyl-CoA:acetyl-CoA C-acyltransferase (rxn06510_c0), EC 2.3.1.16
   Acetyl-CoA + Lauroyl-CoA <-> CoA + 3-Oxotetradecanoyl-CoA  (cytosol)
   Genes: 1607 or 1682 or 554 or 1247 or 1682 or 554 or 1247

Genes: 1682, 554, 1247, 1607, 1273, 555, 2174, 1681, 1248, 2481, 1938